Lactobacillus curvatus strain WiKim38 (Tjmoutinho/Lactobacillus): Pyrimidine metabolism
Organism: Latilactobacillus curvatus
36 reactions and 38 genes.
The model file names no subsystems; reactions are grouped by the subsystem or pathway that their identifiers have in BiGG, VMH, KEGG or MetaCyc, so a group may be only a fragment of its pathway.

1. ATP:CMP phosphotransferase, EC 2.7.4.14, 2.7.4.25
   ATP + CMP + H+ ⇌ ADP + CDP  (cytosol)
   Genes: 28038_._26_._peg_._1145

2. 2'-Deoxycytidine diphosphate:oxidized-thioredoxin 2'-oxidoreductase, EC 1.17.4.1
   CDP + trdrd → H2O + dCDP + trdox  (cytosol)
   Genes: (28038_._26_._peg_._1070 or 28038_._26_._peg_._1651 or 28038_._26_._peg_._1652) and (28038_._26_._peg_._1071 or 28038_._26_._peg_._1653) and (28038_._26_._peg_._1654 or 28038_._26_._peg_._24)

3. ATP:dCMP phosphotransferase, EC 2.7.4.14, 2.7.4.25
   ATP + H+ + dCMP ⇌ ADP + dCDP  (cytosol)
   Genes: 28038_._26_._peg_._1145

4. NADPH:oxidized-thioredoxin oxidoreductase, EC 1.6.4.5, 1.8.1.9
   NADPH + H+ + trdox ⇌ NADP + trdrd  (cytosol)
   Genes: 28038_._26_._peg_._1248 or 28038_._26_._peg_._1494 or 28038_._26_._peg_._1625

5. 2'-Deoxyuridine 5'-triphosphate:oxydized-thioredoxin 2'-oxidoreductase, EC 1.17.4.2
   CTP + trdrd → H2O + dCTP + trdox  (cytosol)
   Genes: 28038_._26_._peg_._517

6. 2'-Deoxyuridine 5'-triphosphate:oxydized-thioredoxin 2'-oxidoreductase, EC 1.17.4.2
   UTP + trdrd → H2O + dUTP + trdox  (cytosol)
   Genes: 28038_._26_._peg_._517

7. dUTP nucleotidohydrolase, EC 3.6.1.19, 3.6.1.23
   H2O + dUTP → PPi + 2 H+ + dUMP  (cytosol)
   Genes: 28038_._26_._peg_._1712 or 28038_._26_._peg_._539

8. ATP:deoxyuridine 5'-phosphotransferase, EC 2.7.1.21
   ATP + Deoxyuridine ⇌ ADP + H+ + dUMP  (cytosol)
   Genes: 28038_._26_._peg_._892

9. ATP:dUMP phosphotransferase, EC 2.7.4.4, 2.7.4.9
   ATP + H+ + dUMP ⇌ ADP + dUDP  (cytosol)
   Genes: 28038_._26_._peg_._1374

10. 5,10-Methylenetetrahydrofolate:dUMP C-methyltransferase, EC 2.1.1.45
   5-10-Methylenetetrahydrofolate + dUMP → dTMP + Dihydrofolate  (cytosol)
   Genes: 28038_._26_._peg_._1132

11. ATP:thymidine 5'-phosphotransferase, EC 2.7.1.21
   ATP + Thymidine ⇌ ADP + H+ + dTMP  (cytosol)
   Genes: 28038_._26_._peg_._892

12. ATP:dTMP phosphotransferase, EC 2.7.4.12, 2.7.4.13, 2.7.4.9
   ATP + H+ + dTMP ⇌ ADP + dTDP  (cytosol)
   Genes: 28038_._26_._peg_._290

13. 2'-Deoxyuridine 5'-diphosphate:oxidized-thioredoxin 2'-oxidoreductase, EC 1.17.4.1
   UDP + trdrd → H2O + dUDP + trdox  (cytosol)
   Genes: (28038_._26_._peg_._1070 or 28038_._26_._peg_._1651 or 28038_._26_._peg_._1652) and (28038_._26_._peg_._1071 or 28038_._26_._peg_._1653) and (28038_._26_._peg_._1654 or 28038_._26_._peg_._24)

14. Cytosine aminohydrolase, EC 3.5.4.1
   H2O + H+ + Cytosine → NH3 + Uracil  (cytosol)
   Genes: 28038_._26_._peg_._819

15. uracil hydro-lyase (adding D-ribose 5-phosphate;pseudouridine-5'-phosphate-forming), EC 3.2.-.-, 4.2.1.70
   Uracil + ribose-5-phosphate → H2O + Pseudouridine 5'-phosphate  (cytosol)
   Genes: (28038_._26_._peg_._1079 or 28038_._26_._peg_._1436) and 28038_._26_._peg_._1151 and 28038_._26_._peg_._551

16. UMP:diphosphate phospho-alpha-D-ribosyltransferase, EC 2.4.2.9
   Uracil + PRPP → PPi + H+ + UMP  (cytosol)
   Genes: 28038_._26_._peg_._1080 and 28038_._26_._peg_._897

17. GTP:uridine 5'-phosphotransferase, EC 2.7.1.48
   GTP + Uridine ⇌ GDP + H+ + UMP  (cytosol)
   Genes: 28038_._26_._peg_._602

18. ATP:UMP phosphotransferase, EC 2.7.4.14, 2.7.4.22, 2.7.4.4
   ATP + H+ + UMP ⇌ ADP + UDP  (cytosol)
   Genes: 28038_._26_._peg_._199 or 28038_._26_._peg_._1374

19. ATP:uridine 5'-phosphotransferase, EC 2.7.1.48
   ATP + Uridine ⇌ ADP + H+ + UMP  (cytosol)
   Genes: 28038_._26_._peg_._602

20. ITP:uridine 5'-phosphotransferase, EC 2.7.1.48
   ITP + Uridine ⇌ H+ + IDP + UMP  (cytosol)
   Genes: 28038_._26_._peg_._602

21. ITP:cytidine 5'-phosphotransferase, EC 2.7.1.48
   ITP + Cytidine ⇌ CMP + H+ + IDP  (cytosol)
   Genes: 28038_._26_._peg_._1145

22. dCMP aminohydrolase, EC 3.5.4.12
   H2O + H+ + dCMP → NH3 + dUMP  (cytosol)
   Genes: 28038_._26_._peg_._1202

23. (S)-Dihydroorotate amidohydrolase, EC 3.5.2.3
   H2O + S-Dihydroorotate ⇌ H+ + N-Carbamoyl-L-aspartate  (cytosol)
   Genes: 28038_._26_._peg_._1083

24. GTP:cytidine 5'-phosphotransferase, EC 2.7.1.-, 2.7.1.48
   GTP + Cytidine ⇌ GDP + CMP + H+  (cytosol)
   Genes: 28038_._26_._peg_._602

25. UTP:L-glutamine amido-ligase (ADP-forming), EC 6.3.4.2
   H2O + ATP + L-Glutamine + UTP → ADP + Phosphate + L-Glutamate + CTP + 2 H+  (cytosol)
   Genes: 28038_._26_._peg_._345

26. UTP:ammonia ligase(ADP-forming), EC 6.3.4.2
   ATP + NH3 + UTP ⇌ ADP + Phosphate + CTP + 2 H+  (cytosol)
   Genes: 28038_._26_._peg_._345

27. 5-Methylcytosine aminohydrolase, EC 3.5.4.1
   H2O + H+ + 5-Methylcytosine → NH3 + Thymine  (cytosol)
   Genes: 28038_._26_._peg_._819

28. hydrogen-carbonate:L-glutamine amido-ligase (ADP-forming, carbamate-phosphorylating), EC 6.3.5.5
   H2O + 2 ATP + L-Glutamine + H2CO3 → 2 ADP + Phosphate + L-Glutamate + 2 H+ + Carbamoylphosphate  (cytosol)
   Genes: 28038_._26_._peg_._1084 and 28038_._26_._peg_._1085

29. Carbamoyl-phosphate:L-aspartate carbamoyltransferase, EC 2.1.3.2
   L-Aspartate + Carbamoylphosphate → Phosphate + H+ + N-Carbamoyl-L-aspartate  (cytosol)
   Genes: 28038_._26_._peg_._1082

30. ATP:cytidine 5'-phosphotransferase, EC 2.7.1.-, 2.7.1.213, 2.7.1.48
   ATP + Cytidine ⇌ ADP + CMP + H+  (cytosol)
   Genes: 28038_._26_._peg_._602

31. UTP:cytidine 5'-phosphotransferase, EC 2.7.1.48
   UTP + Cytidine ⇌ UDP + CMP + H+  (cytosol)
   Genes: 28038_._26_._peg_._602

32. Deoxycytidine aminohydrolase, EC 3.5.4.14, 3.5.4.5
   H2O + H+ + Deoxycytidine → NH3 + Deoxyuridine  (cytosol)
   Genes: 28038_._26_._peg_._1383

33. (S)-dihydroorotate:fumarate oxidoreductase, EC 1.3.3.1, 1.3.98.1
   O2 + S-Dihydroorotate → H2O2 + Orotate  (cytosol)
   Genes: 28038_._26_._peg_._1563

34. Orotidine-5'-phosphate:diphosphate phospho-alpha-D-ribosyl-transferase, EC 2.4.2.10
   PRPP + Orotate → PPi + H+ + Orotidylic acid  (cytosol)
   Genes: 28038_._26_._peg_._1089 or 28038_._26_._peg_._1397

35. orotidine-5'-phosphate carboxy-lyase (UMP-forming), EC 4.1.1.23
   H+ + Orotidylic acid → CO2 + UMP  (cytosol)
   Genes: 28038_._26_._peg_._1088

36. Cytidine aminohydrolase, EC 3.5.4.5
   H2O + H+ + Cytidine → NH3 + Uridine  (cytosol)
   Genes: 28038_._26_._peg_._1383